AGORA2 Acinetobacter baumannii SDF: Vitamin B6 metabolism
Organism: Acinetobacter baumannii SDF
10 reactions and 9 genes.

reaction | equation | compartment | EC | gene rule | PMID
E4PD: Erythrose 4-phosphate dehydrogenase | D-Erythrose 4-phosphate + H2O + NAD+ <=> 4-Phospho-D-erythronate + 2 H+ + NADH | cytosol | 1.2.1.72 | 509170.6.1384.peg | -
PERD: Erythronate 4-phosphate (4per) dehydrogenase | 4-Phospho-D-erythronate + NAD+ <=> H+ + NADH + 2-Oxo-3-hydroxy-4-phosphobutanoate | cytosol | 1.1.1.290 | 509170.6.360_4.peg or 509170.6.829_3.peg | -
OHPBAT: O-Phospho-4-hydroxy-L-threonine:2-oxoglutarate aminotransferase | L-glutamate + 2-Oxo-3-hydroxy-4-phosphobutanoate <=> 2-Oxoglutarate + O-Phospho-4-hydroxy-L-threonine | cytosol | 2.6.1.52 | 509170.6.856.peg | -
4HTHRS: 4-Hydroxy-L-threonine synthase | H2O + O-Phospho-4-hydroxy-L-threonine => 4-Hydroxy-L-threonine + phosphate | cytosol | 4.2.3.1 | Acinetobacter_baumannii_SDF__.RAST.CDS.3171 | -
PHTHRDH: NAD-dependent threonine 4-phosphate dehydrogenase | NAD+ + O-Phospho-4-hydroxy-L-threonine <=> 2-Amino-3-oxo-4-phosphonooxybutyrate + H+ + NADH | cytosol | 1.1.1.262 | 509170.6.2710_6.peg | -
PDX5PSYN: pyridoxine 5-phosphate synthase | 3-Amino-2-oxopropyl phosphate + 1-deoxy-D-xylulose 5-phosphate => 2 H2O + H+ + Pyridoxine 5-phosphate + phosphate | cytosol | 2.6.99.2 | 509170.6.935.peg | -
PDX5PO: Pyridoxine 5-Phosphate Oxidase | O2 + Pyridoxine 5-phosphate => Hydrogen peroxide + Pyridoxal 5-phosphate | cytosol | 1.4.3.5 | 509170.6.3251.peg | -
PDX5PO2: pyridoxine 5-phosphate oxidase (anaerboic | NAD+ + Pyridoxine 5-phosphate => H+ + NADH + Pyridoxal 5-phosphate | cytosol | 1.4.3.5 | - | -
PLPS: Pyridoxine biosynthesis glutamine amidotransferase | Glyceraldehyde 3-phosphate + L-glutamine + D-ribulose 5-phosphate(2-) => L-glutamate + 3 H2O + H+ + phosphate + Pyridoxal 5-phosphate | cytosol | 2.4.2.- | - | -
PYAM5POr: Pyridoxamine 5-Phosphate Oxidase | H2O + O2 + Pyridoxamine 5-phosphate => Hydrogen peroxide + Ammonium + Pyridoxal 5-phosphate | cytosol | 1.4.3.5 | Acinetobacter_baumannii_SDF__.RAST.CDS.3322 | -

Genes: Acinetobacter_baumannii_SDF__.RAST.CDS.3171, 509170.6.1384.peg, 509170.6.856.peg, 509170.6.3251.peg, 509170.6.935.peg, 509170.6.360_4.peg, 509170.6.829_3.peg, 509170.6.2710_6.peg, Acinetobacter_baumannii_SDF__.RAST.CDS.3322